Nucleotide interconversion in Limosilactobacillus reuteri MM4-1A
Subsystem of MegaModel for ASV00057 from 10 GCFs (ModelSEED/ProjectNotebooks), a genome-scale metabolic model of Limosilactobacillus reuteri MM4-1A. It holds 12 reactions and 7 genes.
The model file names no subsystems; reactions are grouped by the subsystem or pathway that their identifiers have in BiGG, VMH, KEGG or MetaCyc, so a group may be only a fragment of its pathway.

reaction | equation | compartment | EC | gene rule | PMID
ADK10: adenylate kinase (dTTP) | dTTP + AMP <=> dTDP + ADP | cytosol | - | 548485.3.803_17.peg | -
ADK11: adenylate kinase (dUTP) | dUTP + AMP <=> dUDP + ADP | cytosol | - | 548485.3.803_17.peg | -
URIDK3: ATP:dUMP Phosphotransferase | ATP + dUMP <=> ADP + dUDP | cytosol | 3.2.1.18 | 548485.3.peg.1076 | -
ADK5: adenylate kinase (CTP) | CTP + AMP <=> CDP + ADP | cytosol | - | 548485.3.803_17.peg | -
ADK7: adenylate kinase (dATP) | dATP + AMP <=> dADP + ADP | cytosol | - | 548485.3.803_17.peg | -
r0345: ATP:AMP Phosphotransferase Ec:2.7.4.11 | ATP + dAMP(2-) <=> ADP + dADP | cytosol | 2.7.4.11 | 548485.3.peg.803 | -
ADK8: adenylate kinase (dCTP) | dCTP + AMP <=> dCDP + ADP | cytosol | - | 548485.3.803_17.peg | -
ADK9: adenylate kinase (dGTP) | dGTP + AMP <=> dGDP + ADP | cytosol | - | 548485.3.803_17.peg | -
CYTDK3: ITPcytidine 5-phosphotransferase | ITP(3-) + Cytidine => IDP(3-) + CMP + H+ | cytosol | 2.7.4.14 | 548485.3.peg.1151 | -
CYTDK4: UTPcytidine 5-phosphotransferase | Cytidine + UTP => UDP + CMP + H+ | cytosol | 2.7.1.48 | 548485.3.peg.1471 | -
UTPATPT: Uridine triphosphate:AMP phosphotransferase | AMP + UTP <=> ADP + UDP | cytosol | 2.7.4.10 | 548485.3.803_17.peg | -
r0456: ATP:Deoxyguanosine 5-Phosphotransferase | ATP + Deoxyguanosine => ADP + dGMP + H+ | cytosol | 2.7.1.113 | 548485.3.peg.1579 or 548485.3.peg.767 | -

Genes: 548485.3.803_17.peg, 548485.3.peg.1151, 548485.3.peg.1471, 548485.3.peg.1076, 548485.3.peg.803, 548485.3.peg.1579, 548485.3.peg.767